AGORA2 Salmonella enterica subsp enterica serovar Agona str 59 F 08: Valine, leucine, and isoleucine metabolism
Organism: Salmonella enterica subsp enterica serovar Agona str 59 F 08
35 reactions and 39 genes.

1. acyl-CoA dehydrogenase (Isobutiryl-CoA), EC 1.3.8.1
   2 isobutyryl-CoA(4-) + O2 → 2 2-Methylprop-2-enoyl-CoA + 2 H2O  (cytosol)
   Genes: SA59_RS24930
   MetaNetX MNXR428

2. (2S)-alpha-Leucine 2,3-aminomutase
   L-leucine ⇌ (3R)-beta-Leucine  (cytosol)
   Genes: SA59_RS07285

3. dihydroxy-acid dehydratase (2,3-dihydroxy-3-methylbutanoate), EC 4.2.1.9
   (R)-2,3-Dihydroxy-3-methylbutanoate → 3-methyl-2-oxobutanoate + H2O  (cytosol)
   Genes: 1265631.3.3937.peg
   MetaNetX MNXR68691

4. 3-methyl-2-oxobutanoate synthase, EC 2.3.3.13, 4.1.3.12
   3-Carboxy-3-hydroxy-4-methylpentanoate + CoA + H+ ⇌ 3-methyl-2-oxobutanoate + Acetyl-CoA + H2O  (cytosol)
   Genes: 1265631.3.3807.peg
   MetaNetX MNXR3135

5. Valine Transaminase, EC 2.6.1.42, 2.6.1.6
   2-Oxoglutarate + L-valine ⇌ 3-methyl-2-oxobutanoate + L-glutamate  (cytosol)
   Genes: 1265631.3.3938_18.peg
   KEGG R01214; MetaNetX MNXR96230

6. Valine-pyruvate aminotransferase, reversible, EC 2.6.1.66
   Pyruvate + L-valine ⇌ 3-methyl-2-oxobutanoate + L-alanine  (cytosol)
   Genes: 1265631.3.1598.peg
   MetaNetX MNXR5342

7. Isoleucine Transaminase, EC 2.6.1.42
   2-Oxoglutarate + L-isoleucine ⇌ 3-methyl-2-oxopentanoate + L-glutamate  (cytosol)
   Genes: 1265631.3.3938_18.peg
   Rhea 24804; KEGG R02199; MetaNetX MNXR96228

8. 2-oxoisovalerate dehydrogenase (acylating; 3-methyl-2-oxopentanoate), EC 1.2.1.25
   3-methyl-2-oxopentanoate + CoA + NAD+ → 2-methylbutanoyl-CoA(4-) + CO2 + NADH  (cytosol)
   MetaNetX MNXR79602

9. (S)-2-methylbutanoyl-CoA:oxygen 2,3-oxidoreductase, EC 1.3.8.1
   2 2-methylbutanoyl-CoA(4-) + O2 → 2 2-methylcrotonoyl-CoA(4-) + 2 H2O  (cytosol)
   Genes: SA59_RS24930
   MetaNetX MNXR79601

10. Leucine Transaminase, EC 2.6.1.42, 2.6.1.6, 2.6.1.67
   2-Oxoglutarate + L-leucine ⇌ 4-methyl-2-oxopentanoate + L-glutamate  (cytosol)
   Genes: 1265631.3.3938_18.peg
   Rhea 18324; KEGG R01090; MetaNetX MNXR96229

11. 2-oxoisovalerate dehydrogenase (acylating; 4-methyl-2-oxopentaoate), EC 1.2.1.25
   4-methyl-2-oxopentanoate + CoA + NAD+ ⇌ CO2 + Isovaleryl-CoA + NADH  (cytosol)
   MetaNetX MNXR3955

12. 3 hydroxyisobutyrate dehydrogenase, EC 1.1.1.31
   3-hydroxy-2-methylpropanoate + NAD+ → 2-methyl-3-oxopropanoate + H+ + NADH  (cytosol)
   Genes: SA59_RS07670 or SA59_RS24120
   MetaNetX MNXR2960

13. methylmalonate-semialdehyde dehydrogenase, EC 1.2.1.27
   2-methyl-3-oxopropanoate + CoA + NAD+ → CO2 + NADH + Propanoyl-CoA  (cytosol)
   Genes: SA59_RS25385
   MetaNetX MNXR3609

14. (2R,3S)-3-methylmalate:NAD+ oxidoreductase
   D-erythro-3-Methylmalate + NAD+ → 2-Oxobutanoate + CO2 + NADH  (cytosol)
   Genes: 1265631.3.3808.peg

15. (S)-2-Aceto-2-hydroxybutanoate pyruvate-lyase (carboxylating), EC 2.2.1.6
   2-Oxobutanoate + Hydroxy ethyl Thiamin diphosphate ⇌ (S)-2-Aceto-2-hydroxybutanoate + Thiamine diphosphate  (cytosol)
   Genes: 1265631.3.1456_6.peg or 1265631.3.1457_7.peg or 1265631.3.3804_7.peg or 1265631.3.3805_6.peg or 1265631.3.3939_7.peg or 1265631.3.3940_6.peg
   MetaNetX MNXR79679

16. (S)-2-Aceto-2-hydroxybutanoate isomerase, EC 1.1.1.86, 5.4.99.3
   (S)-2-Aceto-2-hydroxybutanoate ⇌ (R)-3-Hydroxy-3-methyl-2-oxopentanoate  (cytosol)
   Genes: (WP_000024941.1 or SA59_RS24455) or (SA59_RS24455 or WP_000024941.1)
   MetaNetX MNXR76597

17. (R)-2,3-Dihydroxy-3-methylpentanoate:NADP+ oxidoreductase, EC 1.1.1.86
   (R)-2,3-Dihydroxy-3-methylpentanoate + NADP+ ⇌ (R)-3-Hydroxy-3-methyl-2-oxopentanoate + H+ + NADPH  (cytosol)
   Genes: (SA59_RS24455 or WP_000024941.1) or (SA59_RS24455 or WP_000024941.1)
   MetaNetX MNXR83171

18. ketol-acid reductoisomerase (2-Acetolactate), EC 1.1.1.86
   (S)-2-Aceto-2-hydroxybutanoate + H+ + NADPH ⇌ (R)-2,3-Dihydroxy-3-methylpentanoate + NADP+  (cytosol)
   Genes: 1265631.3.3932.peg

19. Dihydroxy-acid dehydratase (2,3-dihydroxy-3-methylpentanoate), EC 4.2.1.9
   (R)-2,3-Dihydroxy-3-methylpentanoate → 3-methyl-2-oxopentanoate + H2O  (cytosol)
   Genes: 1265631.3.3937.peg
   MetaNetX MNXR79704

20. pyruvatethiamin diphosphate acetaldehydetransferase, EC 2.2.1.6
   H+ + Pyruvate + Thiamine diphosphate → CO2 + Hydroxy ethyl Thiamin diphosphate  (cytosol)
   Genes: SA59_RS07755 or ((SA59_RS13355 or SA59_RS23900 or SA59_RS24495) and (WP_001563086.1 or SA59_RS23895 or SA59_RS24490 or SA59_RS13360)) or SA59_RS23710 or WP_000168438.1 or SA59_RS07755
   MetaNetX MNXR73600

21. 2-Acetolactate pyruvate-lyase (carboxylating), EC 2.2.1.6
   (S)-2-Acetolactate + Thiamine diphosphate ⇌ Hydroxy ethyl Thiamin diphosphate + Pyruvate  (cytosol)
   Genes: 1265631.3.1456_6.peg or 1265631.3.1457_7.peg or 1265631.3.3804_7.peg or 1265631.3.3805_6.peg or 1265631.3.3939_7.peg or 1265631.3.3940_6.peg
   MetaNetX MNXR70454

22. acetolactate synthase, EC 2.2.1.6
   H+ + 2 Pyruvate → (S)-2-Acetolactate + CO2  (cytosol)
   Genes: WP_000168438.1
   MetaNetX MNXR68259

23. (S)-2-Acetolactate isomerase, EC 5.4.99.3, 1.1.1.86
   (S)-2-Acetolactate ⇌ 2-Oxo-3-hydroxyisovalerate  (cytosol)
   Genes: 1265631.3.3932.peg
   MetaNetX MNXR74397

24. ketol-acid reductoisomerase (2,3-dihydroxy-3-methylbutanoate), EC 1.1.1.86
   (R)-2,3-Dihydroxy-3-methylbutanoate + NADP+ ⇌ 2-Oxo-3-hydroxyisovalerate + H+ + NADPH  (cytosol)
   Genes: 1265631.3.3932.peg
   MetaNetX MNXR74267

25. ketol-acid reductoisomerase (2,3-dihydroxy-3-methylbutanoate), EC 1.1.1.86
   (R)-2,3-Dihydroxy-3-methylbutanoate + NADP+ ⇌ (S)-2-Acetolactate + H+ + NADPH  (cytosol)
   Genes: 1265631.3.3932.peg
   MetaNetX MNXR69294

26. Lipoamide synthase, EC 1.2.4.1
   S-Acetyldihydrolipoamide + Thiamine diphosphate → Hydroxy ethyl Thiamin diphosphate + lipoamide  (cytosol)
   Genes: SA59_RS23710
   MetaNetX MNXR79609

27. 3-isopropylmalate dehydrogenase (EC 1.1.1.85)
   3-Carboxy-2-hydroxy-4-methylpentanoate + NAD+ ⇌ 3-Carboxy-4-methyl-2-oxopentanoate + H+ + NADH  (cytosol)
   Genes: 1265631.3.3808.peg
   MetaNetX MNXR3132

28. 2-Oxo-4-methyl-3-carboxypentanoate decarboxylation, EC 1.1.1.85
   3-Carboxy-4-methyl-2-oxopentanoate + H+ → 4-methyl-2-oxopentanoate + CO2  (cytosol)
   MetaNetX MNXR3962

29. 3-isopropylmalate dehydratase, EC 4.2.1.33
   3-Carboxy-2-hydroxy-4-methylpentanoate ⇌ 2-Isopropylmaleate + H2O  (cytosol)
   Genes: 1265631.3.300_15.peg or 1265631.3.301_16.peg or 1265631.3.3809_15.peg or 1265631.3.3810_16.peg
   MetaNetX MNXR3134

30. 2-isopropylmalate hydratase, EC 4.2.1.33
   2-Isopropylmaleate + H2O ⇌ 3-Carboxy-3-hydroxy-4-methylpentanoate  (cytosol)
   Genes: 1265631.3.300_15.peg or 1265631.3.301_16.peg or 1265631.3.3809_15.peg or 1265631.3.3810_16.peg
   MetaNetX MNXR3133

31. 2-Methylacetyl-CoA thiolase, EC 2.3.1.16
   2-methylacetoacetyl-CoA(4-) + CoA → Acetyl-CoA + Propanoyl-CoA  (cytosol)
   Genes: SA59_RS24125 or WP_001248128.1 or WP_000438781.1 or SA59_RS07675
   MetaNetX MNXR342

32. (2R,3S)-2-methylmalyl-CoA hydro-lyase (2-methylfumaryl-CoA-forming)
   L-erythro-3-Methylmalyl-CoA ⇌ H2O + H+ + Mesaconyl-CoA  (cytosol)
   Genes: SA59_RS07670 or SA59_RS24120

33. methylmalonate-semialdehyde dehydrogenase (propanol), EC 1.2.1.27
   CoA + NAD+ + Propanal → H+ + NADH + Propanoyl-CoA  (cytosol)
   Genes: SA59_RS21780
   MetaNetX MNXR3606

34. methylmalonate-semialdehyde dehydrogenase (malonic semialdehyde), EC 1.2.1.27
   CoA + 3-oxopropanoate + NAD+ → Acetyl-CoA + CO2 + NADH  (cytosol)
   Genes: SA59_RS25385
   MetaNetX MNXR3607

35. L-Valine carboxy-lyase
   H+ + L-valine ⇌ CO2 + Isobutylamine  (cytosol)
   Genes: WP_000992186.1

Genes: SA59_RS24455, WP_000024941.1, 1265631.3.3807.peg, 1265631.3.1456_6.peg, 1265631.3.1457_7.peg, 1265631.3.3804_7.peg, 1265631.3.3805_6.peg, 1265631.3.3939_7.peg, 1265631.3.3940_6.peg, WP_000168438.1, SA59_RS07755, SA59_RS13355, SA59_RS23900, SA59_RS24495, WP_001563086.1, SA59_RS23895, SA59_RS24490, SA59_RS13360, SA59_RS23710, SA59_RS24930, 1265631.3.3932.peg, SA59_RS07285, 1265631.3.3937.peg, SA59_RS07670, SA59_RS24120, 1265631.3.3938_18.peg, 1265631.3.3808.peg, 1265631.3.300_15.peg, 1265631.3.301_16.peg, 1265631.3.3809_15.peg, 1265631.3.3810_16.peg, SA59_RS24125, WP_001248128.1, WP_000438781.1, SA59_RS07675, SA59_RS25385, SA59_RS21780, WP_000992186.1, 1265631.3.1598.peg